AGORA2 Dorea sp D27: Glutathione metabolism
Organism: Dorea sp D27
3 reactions and 6 genes.

reaction | equation | compartment | EC | gene rule | PMID
AMPTASECG: Alanyl Aminopeptidase (Cys-Gly) | L-cysteinylglycine + H2O -> L-cysteine + Glycine | cytosol | 3.4.11.1, 3.4.11.2, 3.4.11.23, 3.4.13.-, 3.4.13.18 | (HMPREF0980_RS17515 or HMPREF0980_RS15510) or (HMPREF0980_RS08515 or HMPREF0980_RS11805) or HMPREF0980_RS08240 or HMPREF0980_RS08240 | -
GGTA: Gamma-glutamyltransferase | L-cysteinylglycine + L-glutamate -> Reduced glutathione + H2O | cytosol | 2.3.2.2 | - | -
GTHP: Glutathione Peroxidase | 2 Reduced glutathione + Hydrogen peroxide -> Oxidized glutathione + 2 H2O | cytosol | 1.11.1.9 | HMPREF0980_RS04005 | -